One subsystem of Gut microbiome atlas model msp_0262, a genome-scale metabolic model of Ruminococcus callidus (metagenomic species pangenome msp_0262): 11 reactions.
The model file names no subsystems; reactions are grouped by the subsystem or pathway that their identifiers have in BiGG, VMH, KEGG or MetaCyc, so a group may be only a fragment of its pathway.

reaction | equation | compartment | EC | gene rule | PMID
GTP 7,8-8,9-dihydrolase (pyrophosphate-forming) | 3 H2O + GTP => PPi + Formate + H+ + 2,5-Diamino-6-(5'-phosphoribosylamino)-4-pyrimidineone | cytosol | 3.5.4.25 | - | -
2,5-Diamino-6-hydroxy-4-(5-phosphoribosylamino)-pyrimidine | H2O + H+ + 2,5-Diamino-6-(5'-phosphoribosylamino)-4-pyrimidineone => NH3 + 5-Amino-6--5-phosphoribosylaminouracil | cytosol | 3.5.4.26 | - | -
5-amino-6-(5-phosphoribitylamino)uracil:NADP+ 1'-oxidoreductase | NADPH + H+ + 5-Amino-6--5-phosphoribosylaminouracil => NADP + 5-Amino-6--5-phosphoribitylaminouracil | cytosol | 1.1.1.193 | - | -
pyrimidine phosphatase | H2O + 5-Amino-6--5-phosphoribitylaminouracil => Phosphate + H+ + 4--1-D-Ribitylamino-5-aminouracil | cytosol | 3.1.3.- | - | -
6,7-Dimethyl-8-(1-D-ribityl)lumazine:6,7-dimethyl-8-(1-D-ribityl) | 4--1-D-Ribitylamino-5-aminouracil + 3-4-dihydroxy-2-butanone4-phosphate <=> 2 H2O + Phosphate + H+ + 6-7-Dimethyl-8--1-D-ribityllumazine | cytosol | 2.5.1.9 | - | -
6,7-Dimethyl-8-(1-D-ribityl)lumazine:6,7-dimethyl-8-(1-D-ribityl) | 2 6-7-Dimethyl-8--1-D-ribityllumazine => Riboflavin + 4--1-D-Ribitylamino-5-aminouracil | cytosol | 2.5.1.9 | - | -
ATP:riboflavin 5'-phosphotransferase | ATP + Riboflavin => ADP + FMN | cytosol | 2.7.1.26 | - | -
FAD nucleotidohydrolase | AMP + FMN => H2O + FAD | cytosol | 3.6.1.9, 3.6.1.18 | - | -
ATP:FMN adenylyltransferase | ATP + FMN => PPi + FAD | cytosol | 2.7.7.2 | - | -
Riboflavin-5-phosphate phosphohydrolase (acid optimum) | H2O + FMN => Phosphate + H+ + Riboflavin | cytosol | 3.1.3.2 | - | -
3,4-Dihydroxy-2-butanone 4-phosphate synthase | D-Ribulose5-phosphate => Formate + H+ + 3-4-dihydroxy-2-butanone4-phosphate | cytosol | 4.1.99.12 | - | -

Subsystem: Riboflavin metabolism